Cardiolipin Biosynthesis CL(a-13:0/i-14:0/i-22:0/i-12:0)[rac] (SMP0560148)

Organism: Bos taurus
Category: Metabolite Pathway / Metabolic
Propagated by homology from SMP0389768

Summary:
Cardiolipin (CL) is an important component of the inner mitochondrial membrane where it constitutes about 20% of the total lipid composition. It is essential for the optimal function of numerous enzymes that are involved in mitochondrial energy metabolism (Wikipedia). Cardiolipin biosynthesis occurs mainly in the mitochondria, but there also exists an alternative synthesis route for CDP-diacylglycerol that takes place in the endoplasmic reticulum. This second route may supplement this pathway. All membrane-localized enzymes are coloured dark green in the image. First, dihydroxyacetone phosphate (or glycerone phosphate) from glycolysis is used by the cytosolic enzyme glycerol-3-phosphate dehydrogenase [NAD(+)] to synthesize sn-glycerol 3-phosphate. Second, the mitochondrial outer membrane enzyme glycerol-3-phosphate acyltransferase esterifies an acyl-group to the sn-1 position of sn-glycerol 3-phosphate to form 1-acyl-sn-glycerol 3-phosphate (lysophosphatidic acid or LPA). Third, the enzyme 1-acyl-sn-glycerol-3-phosphate acyltransferase converts LPA into phosphatidic acid (PA or 1,2-diacyl-sn-glycerol 3-phosphate) by esterifying an acyl-group to the sn-2 position of the glycerol backbone. PA is then transferred to the inner mitochondrial membrane to continue cardiolipin synthesis. Fourth, magnesium-dependent phosphatidate cytidylyltransferase catalyzes the conversion of PA into CDP-diacylglycerol. Fifth, CDP-diacylglycerol--glycerol-3-phosphate 3-phosphatidyltransferase synthesizes phosphatidylglycerophosphate (PGP). Sixth, phosphatidylglycerophosphatase and protein-tyrosine phosphatase dephosphorylates PGP to form phosphatidylglycerol (PG). Last, cardiolipin synthase catalyzes the synthesis of cardiolipin by transferring a phosphatidyl group from a second CDP-diacylglycerol to PG. It requires a divalent metal cation cofactor.

Reactions among these elements:
1. Dihydroxyacetone phosphate + NADH => Glycerol 3-phosphate + NAD; enzyme: Glycerol-3-phosphate dehydrogenase [NAD(+)], cytoplasmic (GPD1)
2. Anteisotridecanoyl-CoA + Glycerol 3-phosphate => Coenzyme A + LysoPA(a-13:0/0:0); enzyme: Glycerol-3-phosphate acyltransferase
3. LysoPA(a-13:0/0:0) + Isotetradecanoyl-CoA => PA(a-13:0/i-14:0) + Coenzyme A; enzyme: 1-Acyl-sn-glycerol-3-phosphate acyltransferase epsilon
4. Cytidine triphosphate + PA(a-13:0/i-14:0) => Pyrophosphate + CDP-DG(a-13:0/i-14:0); enzyme: Phosphatidate cytidylyltransferase 2
5. CDP-DG(a-13:0/i-14:0) + Glycerol 3-phosphate => PGP(a-13:0/i-14:0) + Cytidine monophosphate; enzyme: CDP-diacylglycerol--glycerol-3-phosphate 3-phosphatidyltransferase, mitochondrial

Proteins:
Glycerol-3-phosphate dehydrogenase [NAD(+)], cytoplasmic (GPD1, Q5EA88); Glycerol-3-phosphate dehydrogenase [NAD(+)], cytoplasmic (GPD1, Q2HJE6); Phosphatidate cytidylyltransferase 2 (CDS2, A0JNC1); CDP-diacylglycerol--glycerol-3-phosphate 3-phosphatidyltransferase, mitochondrial (PGS1, Q2KJ28); Glycerol-3-phosphate acyltransferase; 1-Acyl-sn-glycerol-3-phosphate acyltransferase epsilon; Phosphatidylglycerophosphatase and protein-tyrosine phosphatase 1; Cardiolipin synthase

Genes in the diagram:
GPAM, AGPAT4, PTPMT1, CRLS1

Metabolites:
Anteisotridecanoyl-CoA; CDP-DG(a-13:0/i-14:0); CDP-DG(i-22:0/i-12:0); Coenzyme A; Cytidine monophosphate; Cytidine triphosphate; Dihydroxyacetone phosphate; Glycerol 3-phosphate; Hydrogen Ion; Isotetradecanoyl-CoA; LysoPA(a-13:0/0:0); NAD; NADH; PA(a-13:0/i-14:0); PG(16:0/16:0); PGP(a-13:0/i-14:0); Phosphate; Pyrophosphate; Water

References:
PMID 16305752, PMID 16276094, PMID 19393038